A KEGG organism pathway
Organism: Staphylococcus aureus subsp. aureus Z172 (MRSA/VISA) (Prokaryotes > Bacteria > Bacilli > Staphylococcus)
The steps and any description are KEGG's general ones. This genome's genes are matched to them by orthology.

Reactions:
* Phenylpyruvate <=> L-Phenylalanine. L-Phenylalanine + 2-Oxoglutarate <=> Phenylpyruvate + L-Glutamate (R00694, EC 2.6.1.9). Catalysed by histidinol-phosphate aminotransferase: SAZ172_0734, hisC (SAZ172_2797).
* D-Phenylalanine <=> Phenylpyruvate. D-Phenylalanine + 2-Oxoglutarate <=> Phenylpyruvate + D-Glutamate (R01582, EC 2.6.1.21). Catalysed by D-alanine transaminase: dat (SAZ172_1764).

Name of this pathway: Phenylalanine metabolism - Staphylococcus aureus subsp. aureus Z172 (MRSA/VISA)
KEGG pathway sauz00360
Class: Metabolism > Amino acid metabolism
